Fructose and mannose metabolism in Saccharomyces cerevisiae S288C
Subsystem of The Consensus Genome-Scale Metabolic Model of Yeast (hongzhonglu/digital_cell_course), a genome-scale metabolic model of Saccharomyces cerevisiae S288C. It holds 6 reactions and 7 genes.

1. mannose-1-phosphate guanylyltransferase (r_0722), EC 2.7.7.13
   D-mannose 1-phosphate + GTP + H+ -> diphosphate + GDP-alpha-D-mannose  (cytoplasm)
   Genes: PSA1
   KEGG R00885; MetaNetX MNXR101375

2. phosphomannomutase (r_0902), EC 5.4.2.8
   D-mannose 1-phosphate <-> D-mannose 6-phosphate  (cytoplasm)
   Genes: SEC53
   KEGG R01818; MetaNetX MNXR101729

3. mannose-6-phosphate isomerase (r_0723), EC 5.3.1.8
   D-mannose 6-phosphate <-> D-fructose 6-phosphate  (cytoplasm)
   Genes: PMI40
   KEGG R00772; MetaNetX MNXR106679
   Note: alternative MetaNetX ID MNXR124423 (PR #220)

4. 6-phosphofructo-2-kinase (r_0090), EC 2.7.1.105
   ATP + D-fructose 6-phosphate -> ADP + beta-D-fructose 2,6-bisphosphate + H+  (cytoplasm)
   Genes: PFK26 or PFK27
   MetaNetX MNXR124534

5. fructose-1-phosphate kinase (r_1797)
   ATP + D-fructose 1-phosphate -> ADP + D-fructose 1,6-bisphosphate + H+  (cytoplasm)

6. D-glyceraldehyde kinase (r_4748), EC 2.7.1.28
   ATP + D-glyceraldehyde -> ADP + glyceraldehyde 3-phosphate + H+  (cytoplasm)
   Genes: DAK1 or DAK2
   Rhea 13941; KEGG R01059; MetaNetX MNXR146589
   Note: New rxns from databases curation (PR #304)

Genes: PFK26, PFK27, PSA1, PMI40, SEC53, DAK1, DAK2